Model Exported from COBRA Toolbox (ashi198/GSMM_internship): Nicotinate and nicotinamide metabolism
Organism: an organism or community that the file does not name
23 reactions and 27 genes.
The model file names no subsystems; reactions are grouped by the subsystem or pathway that their identifiers have in BiGG, VMH, KEGG or MetaCyc, so a group may be only a fragment of its pathway.

1. NAD+ phosphohydrolase (R00103)
   H2O + NAD+ ⇌ AMP + Nicotinamide D-ribonucleotide  (unknownCompartment1)
   Genes: COBRAProtein750 [WP_102299296.1] or COBRAProtein793 [WP_102299448.1]
   Note: Included by getKEGGModelForOrganism (using HMMs)

2. ATP:nicotinamide-nucleotide adenylyltransferase (R00137)
   ATP + Nicotinamide D-ribonucleotide ⇌ NAD+ + Diphosphate  (unknownCompartment1)
   Genes: COBRAProtein341 [WP_099165777.1]
   Note: Included by getKEGGModelForOrganism (using HMMs)

3. nicotinamide-D-ribonucleotide amidohydrolase (R02322)
   H2O + Nicotinamide D-ribonucleotide ⇌ Ammonia + Nicotinate D-ribonucleotide  (unknownCompartment1)
   Genes: COBRAProtein766 [WP_102297495.1] or COBRAProtein767 [WP_102299437.1]
   Note: Included by getKEGGModelForOrganism (using HMMs)

4. Deamino-NAD+ nucleotidohydrolase (R03004)
   H2O + Deamino-NAD+ ⇌ AMP + Nicotinate D-ribonucleotide  (unknownCompartment1)
   Genes: COBRAProtein750 [WP_102299296.1] or COBRAProtein793 [WP_102299448.1]
   Note: Included by getKEGGModelForOrganism (using HMMs)

5. ATP:nicotinamide-nucleotide adenylyltransferase (R03005)
   ATP + Nicotinate D-ribonucleotide ⇌ Diphosphate + Deamino-NAD+  (unknownCompartment1)
   Genes: COBRAProtein341 [WP_099165777.1]
   Note: Included by getKEGGModelForOrganism (using HMMs)

6. deamido-NAD+:ammonia ligase (AMP-forming) (R00189)
   ATP + Ammonia + Deamino-NAD+ ⇌ NAD+ + Diphosphate + AMP  (unknownCompartment1)
   Genes: COBRAProtein621 [WP_099165778.1]
   Note: Included by getKEGGModelForOrganism (using HMMs)

7. nicotinate D-ribonucleotide phosphohydrolase (R03346)
   H2O + Nicotinate D-ribonucleotide ⇌ Orthophosphate + Nicotinate D-ribonucleoside  (unknownCompartment1)
   Genes: COBRAProtein381 [WP_102295860.1] or COBRAProtein382 [WP_029223451.1] or COBRAProtein775 [WP_102299444.1]
   Note: Included by getKEGGModelForOrganism (using HMMs)

8. Nicotinate D-ribonucleoside:orthophosphate ribosyltransferase (R02295)
   Orthophosphate + Nicotinate D-ribonucleoside ⇌ H+ + Nicotinate + alpha-D-Ribose 1-phosphate  (unknownCompartment1)
   Genes: COBRAProtein236 [WP_004732072.1] or COBRAProtein237 [WP_065103017.1]
   Note: Included by getKEGGModelForOrganism (using HMMs)

9. nicotinate:NADP+ 6-oxidoreductase (hydroxylating) (R01720)
   H2O + NADP+ + Nicotinate ⇌ NADPH + H+ + 6-Hydroxynicotinate  (unknownCompartment1)
   Genes: COBRAProtein60 [WP_102297762.1]
   Note: Included by getKEGGModelForOrganism (using HMMs)

10. 6-hydroxynicotinate,NADH:oxygen oxidoreductase (3-hydroxylating, decarboxylating) (R08764)
   NADH + Oxygen + H+ + 6-Hydroxynicotinate ⇌ H2O + NAD+ + CO2 + 2,5-Dihydroxypyridine  (unknownCompartment1)
   Genes: COBRAProtein162 [WP_102298657.1]
   Note: Included by getKEGGModelForOrganism (using HMMs)

11. nicotinate:cytochrome 6-oxidoreductase (hydroxylating) (R09473)
   H2O + Nicotinate + 2 Ferricytochrome ⇌ 2 H+ + 2 Ferrocytochrome + 6-Hydroxynicotinate  (unknownCompartment1)
   Genes: COBRAProtein913 [WP_102294513.1]
   Note: Included by getKEGGModelForOrganism (using HMMs)

12. N-Ribosylnicotinamide:orthophosphate ribosyltransferase (R02294)
   Orthophosphate + Nicotinamide-beta-riboside ⇌ Nicotinamide + alpha-D-Ribose 1-phosphate  (unknownCompartment1)
   Genes: COBRAProtein236 [WP_004732072.1] or COBRAProtein237 [WP_065103017.1]
   Note: Included by getKEGGModelForOrganism (using HMMs)

13. Nicotinate-nucleotide:pyrophosphate phosphoribosyltransferase (carboxylating) (R03348)
   CO2 + Diphosphate + Nicotinate D-ribonucleotide ⇌ 5-Phospho-alpha-D-ribose 1-diphosphate + Quinolinate  (unknownCompartment1)
   Genes: COBRAProtein246 [WP_102296160.1]
   Note: Included by getKEGGModelForOrganism (using HMMs)

14. glycerone phosphate:iminosuccinate alkyltransferase (cyclizing) (R04292)
   2 H2O + Orthophosphate + Quinolinate ⇌ Glycerone phosphate + Iminoaspartate  (unknownCompartment1)
   Genes: COBRAProtein754 [WP_017105740.1]
   Note: Included by getKEGGModelForOrganism (using HMMs)

15. L-aspartate:oxygen oxidoreductase (R00481)
   Oxygen + L-Aspartate ⇌ Hydrogen peroxide + Iminoaspartate  (unknownCompartment1)
   Genes: COBRAProtein114 [WP_017108682.1]
   Note: Included by getKEGGModelForOrganism (using HMMs)

16. nicotinamide ribonucleotide phosphohydrolase (R02323)
   H2O + Nicotinamide D-ribonucleotide ⇌ Orthophosphate + Nicotinamide-beta-riboside  (unknownCompartment1)
   Genes: COBRAProtein381 [WP_102295860.1] or COBRAProtein382 [WP_029223451.1] or COBRAProtein775 [WP_102299444.1]
   Note: Included by getKEGGModelForOrganism (using HMMs)

17. ATP:NAD+ 2'-phosphotransferase (R00104)
   ATP + NAD+ ⇌ NADP+ + ADP  (unknownCompartment1)
   Genes: COBRAProtein299 [WP_017106601.1]
   Note: Included by getKEGGModelForOrganism (using HMMs)

18. NADPH:NAD+ oxidoreductase (R00112)
   NAD+ + NADPH ⇌ NADH + NADP+  (unknownCompartment1)
   Genes: COBRAProtein123 [WP_017107025.1] or COBRAProtein143 [WP_017084870.1] or COBRAProtein147 [WP_102298705.1]
   Note: Included by getKEGGModelForOrganism (using HMMs)

19. methylitaconate Delta2-Delta3-isomerase (R03070)
   Methylitaconate ⇌ 2,3-Dimethylmaleate  (unknownCompartment1)
   Genes: COBRAProtein849 [WP_102364545.1]
   Note: Included by getKEGGModelForOrganism (using HMMs)

20. (2R,3S)-2,3-dimethylmalate hydro-lyase (dimethylmaleate-forming) (R03069)
   H2O + 2,3-Dimethylmaleate ⇌ (2R,3S)-2,3-Dimethylmalate  (unknownCompartment1)
   Genes: COBRAProtein512 [WP_102298538.1]
   Note: Included by getKEGGModelForOrganism (using HMMs)

21. 2,3-dimethylmalate pyruvate-lyase (R01355)
   (2R,3S)-2,3-Dimethylmalate ⇌ Pyruvate + Propanoate  (unknownCompartment1)
   Genes: COBRAProtein354 [WP_102296073.1]
   Note: Included by getKEGGModelForOrganism (using HMMs)

22. 6-hydroxypseudooxynicotinemonooxygenase (R07514)
   H2O + Acceptor + 6-Hydroxypseudooxynicotine ⇌ Reduced acceptor + 2,6-Dihydroxypseudooxynicotine  (unknownCompartment1)
   Genes: COBRAProtein60 [WP_102297762.1]
   Note: Included by getKEGGModelForOrganism (using HMMs)

23. (S)-2-hydroxymethylglutarate:NAD+ oxidoreductase (R07985)
   NADH + H+ + 2-Formylglutarate ⇌ NAD+ + (S)-2-(Hydroxymethyl)glutarate  (unknownCompartment1)
   Genes: COBRAProtein33 [WP_050620224.1] or COBRAProtein34 [WP_102297697.1] or COBRAProtein35 [WP_102299063.1]
   Note: Included by getKEGGModelForOrganism (using HMMs)

Genes: COBRAProtein750, COBRAProtein793, COBRAProtein299, COBRAProtein123, COBRAProtein143, COBRAProtein147, COBRAProtein341, COBRAProtein621, COBRAProtein114, COBRAProtein354, COBRAProtein60, COBRAProtein236, COBRAProtein237, COBRAProtein766, COBRAProtein767, COBRAProtein381, COBRAProtein382, COBRAProtein775, COBRAProtein512, COBRAProtein849, COBRAProtein246, COBRAProtein754, COBRAProtein33, COBRAProtein34, COBRAProtein35, COBRAProtein162, COBRAProtein913